L-isoleucine biosynthesis II in Maribacter algarum (ex Zhang et al. 2020)
Subsystem of Maribacter_algarum (AuReMe/HoloInteract), a genome-scale metabolic model of Maribacter algarum (ex Zhang et al. 2020). It holds 3 reactions and 4 genes.

- H+ + pyruvate + 2-oxobutanoate -> (S)-2-aceto-2-hydroxybutanoate + CO2 in the cytosol. 2-aceto-2-hydroxy-butyrate synthase, encoded by (FEE95_RS11615) or (FEE95_RS11595).
- L-isoleucine + 2-oxoglutarate <-> L-glutamate + (3S)-3-methyl-2-oxopentanoate in the cytosol. branched-chain amino acid aminotransferase, encoded by FEE95_RS19180.
- (R)-2,3-dihydroxy-3-methylpentanoate -> (3S)-3-methyl-2-oxopentanoate + H2O in the cytosol. 2,3-Dihydroxy-3-methylvalerate dehydratase, encoded by FEE95_RS11590.

Genes: FEE95_RS11615, FEE95_RS11595, FEE95_RS19180, FEE95_RS11590